SRR22360824_bin.17 (ParkinsonLab/Chicken_microbiome): 1,5-anhydrofructose degradation
Organism: an organism or community that the file does not name
4 reactions and 1 gene.

reaction | equation | compartment | EC | gene rule | PMID
D-glucose-6-phosphate aldose-ketose-isomerase | D-glucose-6-phosphate ⇌ D-fructose-6-phosphate | cytosol | 5.3.1.9 | k141_134918_32106_30838 | -
beta-D-Glucose 6-phosphate ketol-isomerase | beta-D-Glucose 6-phosphate ⇌ D-fructose-6-phosphate | cytosol | 5.3.1.9 | k141_134918_32106_30838 | -
alpha-D-Glucose 6-phosphate ketol-isomerase | D-glucose-6-phosphate ⇌ beta-D-Glucose 6-phosphate | cytosol | 5.3.1.9 | k141_134918_32106_30838 | -
alpha-D-Glucose 6-phosphate ketol-isomerase | 6-O-phosphonato-alpha-D-glucopyranose ⇌ 6-O-phosphonato-beta-D-fructofuranose | cytosol | 5.3.1.9 | k141_134918_32106_30838 | -